# De Novo Triacylglycerol Biosynthesis TG(24:0/18:3(9Z,12Z,15Z)/20:1(11Z)) (SMP0020518, PW021393)

Organism: Homo sapiens
Category: Metabolic

## Summary
A triglyceride (TG, triacylglycerol, TAG, or triacylglyceride) is an ester derived from glycerol and three fatty acids. Triglycerides are the main constituents of body fat in humans and other animals, as well as vegetable fat. They are also present in the blood to enable the bidirectional transference of adipose fat and blood glucose from the liver, and are a major component of human skin oils. (Wikipedia) De novo biosynthesis of triglycerides is also known as the phosphatidic acid pathway, and it is mainly associated with the liver and adipose tissue. All membrane-localized enzymes are coloured dark green in the image. First, dihydroxyacetone phosphate (or glycerone phosphate) from glycolysis is used by the cytosolic enzyme glycerol-3-phosphate dehydrogenase [NAD(+)] to synthesize sn-glycerol 3-phosphate. Second, the mitochondrial outer membrane enzyme glycerol-3-phosphate acyltransferase esterifies an acyl-group to the sn-1 position of sn-glycerol 3-phosphate to form 1-acyl-sn-glycerol 3-phosphate (lysophosphatidic acid or LPA). The next three steps are localized to the endoplasmic reticulum membrane. The enzyme 1-acyl-sn-glycerol-3-phosphate acyltransferase converts LPA into phosphatidic acid (1,2-diacyl-sn-glycerol 3-phosphate) by esterifying an acyl-group to the sn-2 position of the glycerol backbone. Next, magnesium-dependent phosphatidate phosphatase catalyzes the conversion of phosphatidic acid into diacylglycerol. Last, the enzyme diacylglycerol O-acyltransferase synthesizes triacylglycerol from diacylglycerol and a fatty acyl-CoA.

## Proteins
Glycerol-3-phosphate acyltransferase 1, mitochondrial (GPAM, Q9HCL2); Glycerol-3-phosphate dehydrogenase [NAD(+)], cytoplasmic (GPD1, P21695); 1-acyl-sn-glycerol-3-phosphate acyltransferase alpha (AGPAT1, Q99943); Diacylglycerol O-acyltransferase 1 (DGAT1, O75907); Phosphatidate phosphatase LPIN1 (LPIN1, Q14693)

## Metabolites
Coenzyme A; DG(24:0/18:3(9Z,12Z,15Z)/0:0); Dihydroxyacetone phosphate; Glycerol 3-phosphate; Gondoyl-CoA; Hydrogen Ion; LPA(24:0/0:0); NAD; NADH; PA(24:0/18:3(9Z,12Z,15Z)); Phosphate; TG(24:0/18:3(9Z,12Z,15Z)/20:1(11Z)); Tetracosanoyl-CoA; Water; alpha-Linolenoyl-CoA

## Reactions
1. NADH + Dihydroxyacetone phosphate + Hydrogen Ion => NAD + Glycerol 3-phosphate; catalyst: Glycerol-3-phosphate dehydrogenase [NAD(+)], cytoplasmic (GPD1)
2. Tetracosanoyl-CoA + Glycerol 3-phosphate => Coenzyme A + LPA(24:0/0:0); catalyst: Glycerol-3-phosphate acyltransferase 1, mitochondrial (GPAM)
3. alpha-Linolenoyl-CoA + LPA(24:0/0:0) => Coenzyme A + PA(24:0/18:3(9Z,12Z,15Z)); catalyst: 1-acyl-sn-glycerol-3-phosphate acyltransferase alpha (AGPAT1)
4. Water + PA(24:0/18:3(9Z,12Z,15Z)) => DG(24:0/18:3(9Z,12Z,15Z)/0:0) + Phosphate; catalyst: Phosphatidate phosphatase LPIN1 (LPIN1)
5. DG(24:0/18:3(9Z,12Z,15Z)/0:0) + Gondoyl-CoA => Coenzyme A + TG(24:0/18:3(9Z,12Z,15Z)/20:1(11Z)); catalyst: Diacylglycerol O-acyltransferase 1 (DGAT1)

## Linked pathways
Glycolysis via Dihydroxyacetone phosphate

## References
PMID 18238778, PMID 21873652, PMID 16214399, PMID 8944226, PMID 24549054, PMID 7772607, PMID 14702039, PMID 17974005